One subsystem of Path2Models BMID000000141302, a genome-scale metabolic model of Corynebacterium variabile (strain DSM 44702 / JCM 12073 / NCIMB 30131): 1 reaction and 1 gene.
The model assigns no subsystems; reactions are grouped by the KEGG pathway of their KEGG reaction, so a group may be only a fragment of its pathway. Arrows are two-way because the pipeline did not curate directions.

reaction | equation | compartment | EC | gene rule | PMID
1-Acyl-glycerone-3-phosphate:long-chain-alcohol O-3-phospho-2-oxopropanyltransferase | 1-acylglycerone 3-phosphate + fatty alcohol <=> Long-chain acid anion + O-alkylglycerone phosphate | intracellular | 2.5.1.26 | CVAR_3057 | -

Subsystem: Ether lipid metabolism